Reactions with no subsystem in Lactobacillus taiwanensis (part 2 of 2)
Subsystem of Lactobacillus taiwanensis strain 609q (Tjmoutinho/Lactobacillus), a genome-scale metabolic model of Lactobacillus taiwanensis. It holds 239 reactions and 174 genes.

117. Biuret amidohydrolase, EC 3.5.1.84
   H2O + H+ + Biuret <=> CO2 + NH3 + Urea  (cytosol)
   Genes: 508451_._5_._peg_._167 or 508451_._5_._peg_._737

118. Undecaprenyl-diphospho-N-acetylmuramoyl-(N-acetylglucosamine)-, EC 6.3.1.2
   ATP + NH3 + Undecaprenyl-diphospho-N-acetylmuramoyl-(N-acetylglucosamine)-L-alanyl-D-glutamyl-L-lysyl-D-alanyl-D-alanine => ADP + Phosphate + H+ + Undecaprenyl-diphospho-N-acetylmuramoyl-(N-acetylglucosamine)-L-alanyl-D-glutaminyl-L-lysyl-D-alanyl-D-alanine  (cytosol)
   Genes: 508451_._5_._peg_._432

119. guanylate kinase (GMP:dATP)
   H+ + dATP + GMP <=> GDP + dADP  (cytosol)
   Genes: 508451_._5_._peg_._1676

120. rxn03282, EC 1.1.1.1
   NAD + 5beta-Cholestane-3alpha,7alpha,26-triol <=> NADH + H+ + 3alpha,7alpha-Dihydroxy-5beta-cholestan-26-al  (cytosol)
   Genes: 508451_._5_._peg_._2163 or 508451_._5_._peg_._2307 or 508451_._5_._peg_._2343

121. Isomaltose 6-alpha-D-glucanohydrolase, EC 3.2.1.10
   H2O + Brachiose => 2 D-Glucose  (cytosol)
   Genes: 508451_._5_._peg_._1416

122. RNA transcription
   => RNA transcription  (cytosol)
   Genes: 508451_._5_._peg_._1199 and 508451_._5_._peg_._1621 and 508451_._5_._peg_._1652 and 508451_._5_._peg_._1819 and 508451_._5_._peg_._1820 and 508451_._5_._peg_._1852 and 508451_._5_._peg_._772 and 508451_._5_._peg_._846 and 508451_._5_._peg_._847

123. CDP-diacylglycerol synthetase (n-C12:0), EC 2.7.7.41
   CTP + 1,2-didodecanoyl-sn-glycerol 3-phosphate <=> PPi + H+ + CDP-1,2-didodecanoylglycerol  (cytosol)
   Genes: 508451_._5_._peg_._1626

124. alpha-D-Hexose 1-phosphate 1,6-phosphomutase, EC 5.4.2.2
   alpha-D-Hexose 1-phosphate <=> alpha-D-Hexose 6-phosphate  (cytosol)
   Genes: 508451_._5_._peg_._1413

125. formaldehyde:NAD+ oxidoreductase (mycothiol-formylating), EC 1.2.1.-, 1.2.1.66
   NAD + Formaldehyde + Mycothiol <=> NADH + H+ + S-Formylmycothiol  (cytosol)
   Genes: 508451_._5_._peg_._1394

126. aminopeptidase, EC 3.4.13.18
   H2O + Ala-Leu => L-Alanine + L-Leucine  (cytosol)
   Genes: 508451_._5_._peg_._2000 or 508451_._5_._peg_._1687

127. isotetradecanoyl-lipoteichoic acid synthesis (n=24), linked, unsubstituted, EC 2.7.8.12
   24 CDPglycerol + Diglucosyl-1,2 diisotetradecanoylglycerol <=> 24 CMP + 24 H+ + Isotetradecanoyllipoteichoic acid (n=24), linked, unsubstituted  (cytosol)
   Genes: 508451_._5_._peg_._2268

128. isotetradecanoyl-lipoteichoic acid synthesis (n=24), unlinked, D-alanine substituted
   24 ATP + 24 D-Alanine + Isotetradecanoyllipoteichoic acid (n=24), linked, unsubstituted => 24 PPi + 24 AMP + 48 H+ + Isotetradecanoyllipoteichoic acid (n=24), linked, D-alanine substituted  (cytosol)
   Genes: 508451_._5_._peg_._685

129. isotetradecanoyl-lipoteichoic acid synthesis (n=24), linked, glucose substituted, EC 2.4.1.52
   24 UDP-glucose + Isotetradecanoyllipoteichoic acid (n=24), linked, unsubstituted <=> 24 UDP + Isotetradecanoyllipoteichoic acid (n=24), linked, glucose substituted  (cytosol)
   Genes: 508451_._5_._peg_._2276

130. Secondary_alcohol:NAD+ oxidoreductase, EC 1.1.1.1
   NAD + Secondary alcohol <=> NADH + H+ + Ketone  (cytosol)
   Genes: 508451_._5_._peg_._2163 or 508451_._5_._peg_._2307 or 508451_._5_._peg_._2343

131. Protein biosynthesis
   => Protein biosynthesis  (cytosol)
   Genes: (508451_._5_._peg_._117 or 508451_._5_._peg_._439) and 508451_._5_._peg_._10 and 508451_._5_._peg_._105 and 508451_._5_._peg_._106 and 508451_._5_._peg_._1201 and 508451_._5_._peg_._1202 and 508451_._5_._peg_._1208 and 508451_._5_._peg_._121 and 508451_._5_._peg_._125 and 508451_._5_._peg_._1275 and 508451_._5_._peg_._1276 and 508451_._5_._peg_._1318 and 508451_._5_._peg_._1425 and 508451_._5_._peg_._1429 and 508451_._5_._peg_._1457 and 508451_._5_._peg_._155 and 508451_._5_._peg_._156 and 508451_._5_._peg_._1631 and 508451_._5_._peg_._1643 and 508451_._5_._peg_._1646 and 508451_._5_._peg_._1666 and 508451_._5_._peg_._1673 and 508451_._5_._peg_._1688 and 508451_._5_._peg_._1689 and 508451_._5_._peg_._1737 and 508451_._5_._peg_._1799 and 508451_._5_._peg_._181 and 508451_._5_._peg_._1811 and 508451_._5_._peg_._1817 and 508451_._5_._peg_._1822 and 508451_._5_._peg_._1823 and 508451_._5_._peg_._1825 and 508451_._5_._peg_._1826 and 508451_._5_._peg_._1827 and 508451_._5_._peg_._1828 and 508451_._5_._peg_._1829 and 508451_._5_._peg_._1830 and 508451_._5_._peg_._1831 and 508451_._5_._peg_._1832 and 508451_._5_._peg_._1833 and 508451_._5_._peg_._1834 and 508451_._5_._peg_._1835 and 508451_._5_._peg_._1836 and 508451_._5_._peg_._1837 and 508451_._5_._peg_._1838 and 508451_._5_._peg_._1839 and 508451_._5_._peg_._1840 and 508451_._5_._peg_._1841 and 508451_._5_._peg_._1842 and 508451_._5_._peg_._1843 and 508451_._5_._peg_._1844 and 508451_._5_._peg_._1845 and 508451_._5_._peg_._1849 and 508451_._5_._peg_._1850 and 508451_._5_._peg_._1851 and 508451_._5_._peg_._1853 and 508451_._5_._peg_._1858 and 508451_._5_._peg_._1859 and 508451_._5_._peg_._204 and 508451_._5_._peg_._212 and 508451_._5_._peg_._2252 and 508451_._5_._peg_._2257 and 508451_._5_._peg_._2258 and 508451_._5_._peg_._2259 and 508451_._5_._peg_._2389 and 508451_._5_._peg_._4 and 508451_._5_._peg_._444 and 508451_._5_._peg_._445 and 508451_._5_._peg_._459 and 508451_._5_._peg_._460 and 508451_._5_._peg_._464 and 508451_._5_._peg_._773 and 508451_._5_._peg_._780 and 508451_._5_._peg_._782 and 508451_._5_._peg_._785

132. CDP-diacylglycerol synthetase (n-C16:1), EC 2.7.7.41
   CTP + 1,2-dihexadec-9-enoyl-sn-glycerol 3-phosphate <=> PPi + H+ + CDP-1,2-dihexadec-9-enoylglycerol  (cytosol)
   Genes: 508451_._5_._peg_._1626

133. anteisopentadecanoyl-phosphatidate cytidylyltransferase, EC 2.7.7.41
   CTP + 1,2-dianteisopentadecanoyl-sn-glycerol 3-phosphate <=> PPi + H+ + CDP-1,2-dianteisopentadecanoylglycerol  (cytosol)
   Genes: 508451_._5_._peg_._1626

134. Maltodextrin glucosidase (dextrin)
   5 H2O + Dextrin => 6 D-Glucose  (cytosol)
   Genes: 508451_._5_._peg_._1416

135. UDPglucosamine 4-epimerase, EC 5.1.3.16
   UDP-glucosamine <=> UDP-galactosamine  (cytosol)
   Genes: 508451_._5_._peg_._2297 or 508451_._5_._peg_._376

136. Arbutin 6-phosphate glucohydrolase, EC 3.2.1.86
   H2O + Arbutin-6P <=> D-glucose-6-phosphate + Quinol  (cytosol)
   Genes: 508451_._5_._peg_._1433 or 508451_._5_._peg_._1439 or 508451_._5_._peg_._1444 or 508451_._5_._peg_._2195

137. 6-phospho-beta-glucosidase
   H2O + Salicin-6P => D-glucose-6-phosphate + Saligenin  (cytosol)
   Genes: 508451_._5_._peg_._1433 or 508451_._5_._peg_._1439 or 508451_._5_._peg_._1444 or 508451_._5_._peg_._2195

138. rxn04132
   H2O + 5-Hydroxyisourate => CO2 + H+ + (R)-Allantoin  (cytosol)

139. L-Lactate dehydrogenase (menaquinone), EC 1.1.2.3
   L-Lactate + Menaquinone 8 => Pyruvate + Menaquinol 8  (cytosol)
   Genes: 508451_._5_._peg_._1805 or 508451_._5_._peg_._2282 or 508451_._5_._peg_._536 or 508451_._5_._peg_._730

140. anteisopentadecanoyl-lipoteichoic acid synthesis (n=24), linked, unsubstituted, EC 2.7.8.12
   24 CDPglycerol + Diglucosyl-1,2 dianteisopentadecanoylglycerol <=> 24 CMP + 24 H+ + Anteisopentadecanoyllipoteichoic acid (n=24), linked, unsubstituted  (cytosol)
   Genes: 508451_._5_._peg_._2268

141. anteisopentadecanoyl-lipoteichoic acid synthesis (n=24), linked, glucose substituted, EC 2.4.1.52
   24 UDP-glucose + Anteisopentadecanoyllipoteichoic acid (n=24), linked, unsubstituted <=> 24 UDP + Anteisopentadecanoyllipoteichoic acid (n=24), linked, glucose substituted  (cytosol)
   Genes: 508451_._5_._peg_._2276

142. anteisopentadecanoyl-lipoteichoic acid synthesis (n=24), unlinked, D-alanine substituted
   24 ATP + 24 D-Alanine + Anteisopentadecanoyllipoteichoic acid (n=24), linked, unsubstituted => 24 PPi + 24 AMP + 47 H+ + Anteisopentadecanoyllipoteichoic acid (n=24), linked, D-alanine substituted  (cytosol)
   Genes: 508451_._5_._peg_._685

143. ATP:protein-L-histidine N(pi)-phosphotransferase, EC 2.7.13.1
   ATP + Protein histidine <=> ADP + H+ + Protein N-pros-phosphohistidine  (cytosol)
   Genes: 508451_._5_._peg_._1308 or 508451_._5_._peg_._316

144. CDP-diacylglycerol synthetase (n-C18:1), EC 2.7.7.41
   CTP + 1,2-dioctadec-11-enoyl-sn-glycerol 3-phosphate <=> PPi + H+ + CDP-1,2-dioctadec-11-enoylglycerol  (cytosol)
   Genes: 508451_._5_._peg_._1626

145. rxn06750, EC 2.4.99.8
   CMP-N-acetylneuraminate + GM2 <=> CMP + H+ + GD2  (cytosol)
   Genes: 508451_._5_._peg_._1680

146. CDP-diacylglycerol synthetase (n-C16:0), EC 2.7.7.41
   CTP + 1,2-dihexadecanoyl-sn-glycerol 3-phosphate <=> PPi + H+ + CDP-1,2-dihexadecanoylglycerol  (cytosol)
   Genes: 508451_._5_._peg_._1626

147. PPTT, EC 2.5.1.-, 2.5.1.33
   Isopentenyldiphosphate + pendp => PPi + H+ + all-trans-Hexaprenyl diphosphate  (cytosol)
   Genes: 508451_._5_._peg_._116

148. trans-hexaprenyltranstransferase, EC 2.5.1.-, 2.5.1.30
   Isopentenyldiphosphate + all-trans-Hexaprenyl diphosphate => PPi + H+ + all-trans-Heptaprenyl diphosphate  (cytosol)
   Genes: 508451_._5_._peg_._116

149. rxn12008, EC 2.5.1.-
   Isopentenyldiphosphate + all-trans-Heptaprenyl diphosphate => PPi + H+ + Farnesylfarnesylgeraniol  (cytosol)

150. [Protein]-L-serine epimerase, EC 5.1.1.16
   Protein serine <=> [Protein]-D-serine  (cytosol)
   Genes: 508451_._5_._peg_._1310

151. ADP:D-ribose-5-phosphate adenylyltransferase, EC 2.7.7.35
   ADP + ribose-5-phosphate <=> Phosphate + ADPribose  (cytosol)
   Genes: 508451_._5_._peg_._2278

152. isopentadecanoyl-lipoteichoic acid synthesis (n=24), linked, unsubstituted, EC 2.7.8.12
   24 CDPglycerol + Diglucosyl-1,2 diisopentadecanoylglycerol <=> 24 CMP + 24 H+ + Isopentadecanoyllipoteichoic acid (n=24), linked, unsubstituted  (cytosol)
   Genes: 508451_._5_._peg_._2268

153. isopentadecanoyl-lipoteichoic acid synthesis (n=24), linked, glucose substituted, EC 2.4.1.52
   24 UDP-glucose + Isopentadecanoyllipoteichoic acid (n=24), linked, unsubstituted <=> 24 UDP + Isopentadecanoyllipoteichoic acid (n=24), linked, glucose substituted  (cytosol)
   Genes: 508451_._5_._peg_._2276

154. isopentadecanoyl-lipoteichoic acid synthesis (n=24), unlinked, D-alanine substituted
   24 ATP + 24 D-Alanine + Isopentadecanoyllipoteichoic acid (n=24), linked, unsubstituted => 24 PPi + 24 AMP + 48 H+ + Isopentadecanoyllipoteichoic acid (n=24), linked, D-alanine substituted  (cytosol)
   Genes: 508451_._5_._peg_._685

155. CMP-N-acetylneuraminate:alpha-N-acetylneuraminyl-2,3-beta-D-galactoside alpha-2,8-N-acetylneuraminyltransferase, EC 2.4.99.8
   CMP-N-acetylneuraminate + alpha-N-Acetylneuraminyl-2,3-beta-D-galactosyl-R <=> CMP + H+ + alpha-N-Acetylneuraminyl-2,8-alpha-N-acetylneuraminyl-2,3-beta-D- galactosyl-R  (cytosol)
   Genes: 508451_._5_._peg_._1680

156. Lysolecithin 2,3-acylmutase, EC 5.4.1.1
   3-Lysolecithin <=> 2-Lysolecithin  (cytosol)
   Genes: 508451_._5_._peg_._334

157. isopentadecanoyl-phosphatidate cytidylyltransferase, EC 2.7.7.41
   CTP + 1,2-diisopentadecanoyl-sn-glycerol 3-phosphate <=> PPi + H+ + CDP-1,2-diisopentadecanoylglycerol  (cytosol)
   Genes: 508451_._5_._peg_._1626

158. Dihydrolipoamide:NAD+ oxidoreductase, EC 1.8.1.4
   NAD + Dihydrolipoamide <=> NADH + H+ + Lipoamide  (cytosol)
   Genes: 508451_._5_._peg_._2296

159. 6-phospho-beta-D-glucosyl-(1->4)-D-glucose 6-phosphoglucohydrolase, EC 3.2.1.86
   H2O + cellobiose 6-phoshate => D-Glucose + D-glucose-6-phosphate  (cytosol)
   Genes: (508451_._5_._peg_._1433 or 508451_._5_._peg_._1439 or 508451_._5_._peg_._1444 or 508451_._5_._peg_._2195) or (508451_._5_._peg_._1433 or 508451_._5_._peg_._1439 or 508451_._5_._peg_._1444 or 508451_._5_._peg_._2195)

160. myristoyl-lipoteichoic acid synthesis (n=24), linked, unsubstituted, EC 2.7.8.12
   24 CDPglycerol + Diglucosyl-1,2 dimyristoylglycerol <=> 24 CMP + 24 H+ + Myristoyllipoteichoic acid (n=24), linked, unsubstituted  (cytosol)
   Genes: 508451_._5_._peg_._2268

161. myristoyl-lipoteichoic acid synthesis (n=24), unlinked, D-alanine substituted
   24 ATP + 24 D-Alanine + Myristoyllipoteichoic acid (n=24), linked, unsubstituted => 24 PPi + 24 AMP + 50 H+ + Myristoyllipoteichoic acid (n=24), linked, D-alanine substituted  (cytosol)
   Genes: 508451_._5_._peg_._685

162. myristoyl-lipoteichoic acid synthesis (n=24), linked, glucose substituted, EC 2.4.1.52
   24 UDP-glucose + Myristoyllipoteichoic acid (n=24), linked, unsubstituted <=> 24 UDP + Myristoyllipoteichoic acid (n=24), linked, glucose substituted  (cytosol)
   Genes: 508451_._5_._peg_._2276

163. Undecaprenyl-diphospho-N-acetylmuramoyl-(N-acetylglucosamine)-, EC 6.3.1.2
   ATP + NH3 + Undecaprenyl-diphospho-N-acetylmuramoyl--N-acetylglucosamine-L-ala-D-glu-meso-2-6-diaminopimeloyl-D-ala-D-ala => ADP + Phosphate + H+ + Undecaprenyl-diphospho-N-acetylmuramoyl-(N-acetylglucosamine)-L-alanyl-D-glutaminyl-meso-2,6-diaminopimeloyl-D-alanyl-D-alanine  (cytosol)
   Genes: 508451_._5_._peg_._432

164. CDP-glycerol:poly(glycerophosphate) glycerophosphotransferase, EC 2.7.8.12
   45 CDPglycerol + N-Acetyl-beta-D-mannosaminyl-1,4-N-acetyl-D- glucosaminyldiphosphoundecaprenol <=> 45 CMP + 45 H+ + Prenol-45n teichoic acid  (cytosol)
   Genes: 508451_._5_._peg_._2268 and 508451_._5_._peg_._2268

165. Poly(glycerol-phosphate) alpha-glucosyltransferase, EC 2.4.1.52
   45 UDP-glucose + Prenol-45n teichoic acid <=> 45 UDP + Prenol-45n teichoic acid-glucose substituted  (cytosol)
   Genes: 508451_._5_._peg_._2276

166. D-alanine-poly(phosphoribitol) ligase, EC 6.1.1.13
   45 ATP + 45 D-Alanine + Prenol-45n teichoic acid => 45 PPi + 45 AMP + 90 H+ + Prenol-45n teichoic acid-alanine substituted  (cytosol)
   Genes: 508451_._5_._peg_._685 and 508451_._5_._peg_._687 and 508451_._5_._peg_._688

167. adenylate kinase (Inorganic triphosphate)
   AMP + Triphosphate <=> ADP + PPi  (cytosol)
   Genes: 508451_._5_._peg_._1847

168. rxn04133
   H2O + 5-Hydroxyisourate => CO2 + H+ + Allantoin  (cytosol)

169. palmitoyl-lipoteichoic acid synthesis (n=24), linked, unsubstituted, EC 2.7.8.12
   24 CDPglycerol + Diglucosyl-1,2 dipalmitoylglycerol <=> 24 CMP + 24 H+ + Palmitoyllipoteichoic acid (n=24), linked, unsubstituted  (cytosol)
   Genes: 508451_._5_._peg_._2268

170. palmitoyl-lipoteichoic acid synthesis (n=24), linked, glucose substituted, EC 2.4.1.52
   24 UDP-glucose + Palmitoyllipoteichoic acid (n=24), linked, unsubstituted <=> 24 UDP + Palmitoyllipoteichoic acid (n=24), linked, glucose substituted  (cytosol)
   Genes: 508451_._5_._peg_._2276

171. palmitoyl-lipoteichoic acid synthesis (n=24), unlinked, D-alanine substituted
   24 ATP + 24 D-Alanine + Palmitoyllipoteichoic acid (n=24), linked, unsubstituted => 24 PPi + 24 AMP + 48 H+ + Palmitoyllipoteichoic acid (n=24), linked, D-alanine substituted  (cytosol)
   Genes: 508451_._5_._peg_._685

172. hydrogen peroxide reductase (thioredoxin), EC 1.11.1.-
   H2O2 + trdrd => 2 H2O + trdox  (cytosol)
   Genes: Thioredoxin

173. rxn06759, EC 2.4.99.8
   CMP-N-acetylneuraminate + GM1 <=> CMP + H+ + GD1b  (cytosol)
   Genes: 508451_._5_._peg_._1680

174. CDP-diacylglycerol synthetase (n-C14:0), EC 2.7.7.41
   CTP + 1,2-ditetradecanoyl-sn-glycerol 3-phosphate <=> PPi + H+ + CDP-1,2-ditetradecanoylglycerol  (cytosol)
   Genes: 508451_._5_._peg_._1626

175. 2-octaprenylphenol hydroxylase
   O2 + 2 2-Octaprenylphenol => 2 2-Octaprenyl-6-hydroxyphenol  (cytosol)

176. Lysophospholipase L2 (2-acylglycerophosphoethanolamine, n-C18:0), EC 3.1.1.5
   H+ + Glycerophosphoethanolamine + ocdca => H2O + 2-Acyl-sn-glycero-3-phosphoethanolamine (n-C18:0)  (cytosol)

177. Phospholipase A1 (phosphatidylethanolamine, n-C18:0) (periplasm), EC 3.1.1.32
   H+ + ocdca + 2-Acyl-sn-glycero-3-phosphoethanolamine (n-C18:0) => H2O + phosphatidylethanolamine dioctadecanoyl  (cytosol)

178. 2-octaprenyl-6-methoxyphenol hydroxylase
   O2 + 2-Octaprenyl-6-methoxyphenol => H2O + 2-Octaprenyl-6-methoxy-1,4-benzoquinone  (cytosol)

179. Lysophospholipase L1 (2-acylglycerophosphoglycerol, n-C18:0) (periplasm), EC 3.1.1.5
   H+ + ocdca + Glycerophosphoglycerol => H2O + 1-Acyl-sn-glycero-3-phosphoglycerol octadecanoyl  (cytosol)

180. Phospholipase A2 (phosphatidylglycerol, n-C18:0) (periplasm), EC 3.1.1.4
   H+ + ocdca + 1-Acyl-sn-glycero-3-phosphoglycerol octadecanoyl => H2O + Phosphatidylglycerol dioctadecanoyl  (cytosol)

181. stearoyl-cardiolipin synthase
   2 Phosphatidylglycerol dioctadecanoyl => Glycerol + Stearoylcardiolipin (B. subtilis)  (cytosol)

182. TECA4S
   H2O + 30 UDP-glucose + 30 UDP-N-acetyl-D-galactosamine => 30 UDP + 30 H+ + 30 UMP + tcam  (cytosol)

183. S-Adenosyl-L-methionine:unsaturated-phospholipid methyltransferase (methenylating), EC 2.1.1.16
   S-Adenosyl-L-methionine + Phospholipid olefinic fatty acid <=> S-Adenosyl-homocysteine + H+ + Phospholipid methylene fatty acid  (cytosol)
   Genes: 508451_._5_._peg_._834

184. S-adenosylmethione:2-demthylmenaquinone methyltransferase (menaquinone 7)
   S-Adenosyl-homocysteine + H+ + Menaquinone 7 => S-Adenosyl-L-methionine + 2dmmq7  (cytosol)

185. 1,4-dihydroxy-2-naphthoate octaprenyltransferase
   NADH + CO2 + PPi + H+ + 2dmmq7 => NAD + 1-4-Dihydroxy-2-naphthoate + all-trans-Heptaprenyl diphosphate  (cytosol)

186. 10-methyl-dodecanoyl-ACP:malonyl-[acyl-carrier-protein] C-acyltransferase (decarboxylating), EC 2.3.1.0
   Malonyl-acyl-carrierprotein- + 10-methyl-dodecanoyl-ACP => CO2 + ACP + 12-methyl-3-oxo-tetra-decanoyl-ACP  (cytosol)

187. 2-methylbutanoyl-CoA:[acyl-carrier-protein] transferase, EC 2.3.1.0
   2-Methylbutyryl-CoA + ACP => CoA + H+ + 2-methylbutyryl-ACP  (cytosol)

188. 4-methyl-3-oxo-hexanoyl-ACP:malonyl-[acyl-carrier-protein] C-acyltransferase (decarboxylating), EC 2.3.1.0
   Malonyl-acyl-carrierprotein- + 2-methylbutyryl-ACP => CO2 + ACP + 4-methyl-3-oxo-hexanoyl-ACP  (cytosol)

189. 3-methylbutanoyl-CoA:[acyl-carrier-protein] transferase, EC 2.3.1.0
   Isovaleryl-CoA + ACP => CoA + H+ + isovaleryl-ACP  (cytosol)

190. 3-methylbutanoyl-ACP:malonyl-[acyl-carrier-protein] C-acyltransferase (decarboxylating), EC 2.3.1.0
   Malonyl-acyl-carrierprotein- + isovaleryl-ACP => CO2 + ACP + 5-methyl-3-oxo-hexanoyl-ACP  (cytosol)

191. Fatty acid biosynthesis (n-C18:0)
   8 H2O + 16 NADP + 7 CO2 + 7 ACP + Octadecanoyl-ACP => 16 NADPH + 15 H+ + Acetoacetyl-ACP + 7 Malonyl-acyl-carrierprotein-  (cytosol)

192. 5-methyl-hexanoyl-ACP:malonyl-[acyl-carrier-protein] C-acyltransferase (decarboxylating), EC 2.3.1.0
   Malonyl-acyl-carrierprotein- + 5-methyl-hexanoyl-ACP => CO2 + ACP + 7-methyl-3-oxo-octanoyl-ACP  (cytosol)

193. 7-methyl-3-oxo-octanoyl-ACP:NADP+ oxidoreductase, EC 1.1.1.0
   NADPH + H+ + 7-methyl-3-oxo-octanoyl-ACP => NADP + 7-methyl-3-hydroxy-octanoyl-ACP  (cytosol)

194. 7-methyl-3-hydroxy-octanoyl-ACP hydro-lyase, EC 4.2.1.0
   7-methyl-3-hydroxy-octanoyl-ACP => H2O + 7-methyl-trans-oct-2-enoyl-ACP  (cytosol)

195. 7-methyl-trans-oct-2-enoyl-ACP:NADP+ oxidoreductase (A-specific), EC 1.3.1.0
   NADPH + H+ + 7-methyl-trans-oct-2-enoyl-ACP => NADP + 7-methyl-octanoyl-ACP  (cytosol)

196. 7-methyl-octanoyl-ACP:malonyl-[acyl-carrier-protein] C-acyltransferase (decarboxylating), EC 2.3.1.0
   Malonyl-acyl-carrierprotein- + 7-methyl-octanoyl-ACP => CO2 + ACP + 9-methyl-3-oxo-decanoyl-ACP  (cytosol)

197. 9-methyl-3-oxo-decanoyl-ACP:NADP+ oxidoreductase, EC 1.1.1.0
   NADPH + H+ + 9-methyl-3-oxo-decanoyl-ACP => NADP + 9-methyl-3-hydroxy-decanoyl-ACP  (cytosol)

198. 9-methyl-3-hydroxy-decanoyl-ACP hydro-lyase, EC 4.2.1.0
   9-methyl-3-hydroxy-decanoyl-ACP => H2O + 9-methyl-trans-dec-2-enoyl-ACP  (cytosol)

199. 9-methyl-trans-dec-2-enoyl-ACP:NAD+ oxidoreductase (A-specific), EC 1.3.1.0
   NADH + H+ + 9-methyl-trans-dec-2-enoyl-ACP => NAD + 9-methyl-decanoyl-ACP  (cytosol)

200. 9-methyl-decanoyl-ACP:malonyl-[acyl-carrier-protein] C-acyltransferase (decarboxylating), EC 2.3.1.0
   Malonyl-acyl-carrierprotein- + 9-methyl-decanoyl-ACP => CO2 + ACP + 11-methyl-3-oxo-dodecanoyl-ACP  (cytosol)

201. 11-methyl-3-oxo-dodecanoyl-ACP:NADP+ oxidoreductase, EC 1.1.1.0
   NADPH + H+ + 11-methyl-3-oxo-dodecanoyl-ACP => NADP + 11-methyl-3-hydroxy-dodecanoyl-ACP  (cytosol)

202. 11-methyl-3-hydroxy-dodecanoyl-ACP hydro-lyase, EC 4.2.1.0
   11-methyl-3-hydroxy-dodecanoyl-ACP => H2O + 11-methyl-trans-dodec-2-enoyl-ACP  (cytosol)

203. 11-methyl-trans-dodec-2-enoyl-ACP:NAD+ oxidoreductase (A-specific), EC 1.3.1.0
   NADH + H+ + 11-methyl-trans-dodec-2-enoyl-ACP => NAD + 11-methyl-dodecanoyl-ACP  (cytosol)

204. 11-methyl-dodecanoyl-ACP:malonyl-[acyl-carrier-protein] C-acyltransferase (decarboxylating), EC 2.3.1.0
   Malonyl-acyl-carrierprotein- + 11-methyl-dodecanoyl-ACP => CO2 + ACP + 13-methyl-3-oxo-tetra-decanoyl-ACP  (cytosol)

205. 13-methyl-3-oxo-tetra-decanoyl-ACP:NADP+ oxidoreductase, EC 1.1.1.0
   NADPH + H+ + 13-methyl-3-oxo-tetra-decanoyl-ACP => NADP + 13-methyl-3-hydroxy-tetra-decanoyl-ACP  (cytosol)

206. 13-methyl-3-hydroxy-tetra-decanoyl-ACP hydro-lyase, EC 4.2.1.0
   13-methyl-3-hydroxy-tetra-decanoyl-ACP => H2O + 13-methyl-trans-tetra-dec-2-enoyl-ACP  (cytosol)

207. 13-methyl-trans-tetra-dec-2-enoyl-ACP:NADP+ oxidoreductase (A-specific), EC 1.3.1.0
   NADPH + H+ + 13-methyl-trans-tetra-dec-2-enoyl-ACP => NADP + 13-methyl-tetra-decanoyl-ACP  (cytosol)

208. 13-methyl-tetra-decanoyl-ACP:malonyl-[acyl-carrier-protein] C-acyltransferase (decarboxylating), EC 2.3.1.0
   Malonyl-acyl-carrierprotein- + 13-methyl-tetra-decanoyl-ACP => CO2 + ACP + 15-methyl-3-oxo-hexa-decanoyl-ACP  (cytosol)

209. 15-methyl-3-oxo-hexa-decanoyl-ACP:NADP+ oxidoreductase, EC 1.1.1.0
   NADPH + H+ + 15-methyl-3-oxo-hexa-decanoyl-ACP => NADP + 15-methyl-3-hydroxy-hexa-decanoyl-ACP  (cytosol)

210. 15-methyl-3-hydroxy-hexa-decanoyl-ACP hydro-lyase, EC 4.2.1.0
   15-methyl-3-hydroxy-hexa-decanoyl-ACP => H2O + 15-methyl-trans-hexa-dec-2-enoyl-ACP  (cytosol)

211. 15-methyl-trans-hexa-dec-2-enoyl-ACP:NADP+ oxidoreductase (A-specific), EC 1.3.1.0
   NADPH + H+ + 15-methyl-trans-hexa-dec-2-enoyl-ACP => NADP + 15-methyl-hexa-decanoyl-ACP  (cytosol)

212. 15-methyl-hexa-decanoyl-ACP:[acyl-carrier-protein] transferase, EC 2.3.1.0
   CoA + 2 H+ + 15-methyl-hexa-decanoyl-ACP => fa11coa + ACP  (cytosol)

213. 9-methyl-trans-dec-2-enoyl-ACP:NADP+ oxidoreductase (A-specific), EC 1.3.1.0
   NADPH + H+ + 9-methyl-trans-dec-2-enoyl-ACP => NADP + 9-methyl-decanoyl-ACP  (cytosol)

214. 8-methyl-decanoyl-ACP:malonyl-[acyl-carrier-protein] C-acyltransferase (decarboxylating), EC 2.3.1.0
   Malonyl-acyl-carrierprotein- + 8-methyl-decanoyl-ACP => CO2 + ACP + 10-methyl-3-oxo-dodecanoyl-ACP  (cytosol)

215. 10-methyl-3-oxo-dodecanoyl-ACP:NADP+ oxidoreductase, EC 1.1.1.0
   NADPH + H+ + 10-methyl-3-oxo-dodecanoyl-ACP => NADP + 10-methyl-3-hydroxy-dodecanoyl-ACP  (cytosol)

216. 10-methyl-3-hydroxy-dodecanoyl-ACP hydro-lyase, EC 4.2.1.0
   10-methyl-3-hydroxy-dodecanoyl-ACP => H2O + 10-methyl-trans-dodec-2-enoyl-ACP  (cytosol)

217. 10-methyl-trans-dodec-2-enoyl-ACP:NADP+ oxidoreductase (A-specific), EC 1.3.1.0
   NADPH + H+ + 10-methyl-trans-dodec-2-enoyl-ACP => NADP + 10-methyl-dodecanoyl-ACP  (cytosol)

218. 4-methyl-hexanoyl-ACP:malonyl-[acyl-carrier-protein] C-acyltransferase (decarboxylating), EC 2.3.1.0
   Malonyl-acyl-carrierprotein- + 4-methyl-hexanoyl-ACP => CO2 + ACP + 6-methyl-3-oxo-octanoyl-ACP  (cytosol)

219. 6-methyl-3-oxo-octanoyl-ACP:NADP+ oxidoreductase, EC 1.1.1.0
   NADPH + H+ + 6-methyl-3-oxo-octanoyl-ACP => NADP + 6-methyl-3-hydroxy-octanoyl-ACP  (cytosol)

220. 6-methyl-3-hydroxy-octanoyl-ACP hydro-lyase, EC 4.2.1.0
   6-methyl-3-hydroxy-octanoyl-ACP => H2O + 6-methyl-trans-oct-2-enoyl-ACP  (cytosol)

221. 6-methyl-trans-oct-2-enoyl-ACP:NADP+ oxidoreductase (A-specific), EC 1.3.1.0
   NADPH + H+ + 6-methyl-trans-oct-2-enoyl-ACP => NADP + 6-methyl-octanoyl-ACP  (cytosol)

222. 6-methyl-octanoyl-ACP:malonyl-[acyl-carrier-protein] C-acyltransferase (decarboxylating), EC 2.3.1.0
   Malonyl-acyl-carrierprotein- + 6-methyl-octanoyl-ACP => CO2 + ACP + 8-methyl-3-oxo-decanoyl-ACP  (cytosol)

223. 8-methyl-3-oxo-decanoyl-ACP:NADP+ oxidoreductase, EC 1.1.1.0
   NADPH + H+ + 8-methyl-3-oxo-decanoyl-ACP => NADP + 8-methyl-3-hydroxy-decanoyl-ACP  (cytosol)

224. 8-methyl-3-hydroxy-decanoyl-ACP hydro-lyase, EC 4.2.1.0
   8-methyl-3-hydroxy-decanoyl-ACP => H2O + 8-methyl-trans-dec-2-enoyl-ACP  (cytosol)

225. 8-methyl-trans-dec-2-enoyl-ACP:NADP+ oxidoreductase (A-specific), EC 1.3.1.0
   NADPH + H+ + 8-methyl-trans-dec-2-enoyl-ACP => NADP + 8-methyl-decanoyl-ACP  (cytosol)

226. 12-methyl-tetra-decanoyl-ACP:malonyl-[acyl-carrier-protein] C-acyltransferase (decarboxylating), EC 2.3.1.0
   Malonyl-acyl-carrierprotein- + 12-methyl-tetra-decanoyl-ACP => CO2 + ACP + 14-methyl-3-oxo-hexa-decanoyl-ACP  (cytosol)

227. 14-methyl-3-oxo-hexa-decanoyl-ACP:NADP+ oxidoreductase, EC 1.1.1.0
   NADPH + H+ + 14-methyl-3-oxo-hexa-decanoyl-ACP => NADP + 14-methyl-3-hydroxy-hexa-decanoyl-ACP  (cytosol)

228. 14-methyl-3-hydroxy-hexa-decanoyl-ACP hydro-lyase, EC 4.2.1.0
   14-methyl-3-hydroxy-hexa-decanoyl-ACP => H2O + 14-methyl-trans-hexa-dec-2-enoyl-ACP  (cytosol)

229. 14-methyl-trans-hexa-dec-2-enoyl-ACP:NADP+ oxidoreductase (A-specific), EC 1.3.1.0
   NADPH + H+ + 14-methyl-trans-hexa-dec-2-enoyl-ACP => NADP + 14-methyl-hexa-decanoyl-ACP  (cytosol)

230. 14-methyl-hexa-decanoyl-ACP:[acyl-carrier-protein] transferase, EC 2.3.1.0
   CoA + 2 H+ + 14-methyl-hexa-decanoyl-ACP => fa12coa + ACP  (cytosol)

231. 5-methyl-3-oxo-hexanoyl-ACP:NADP+ oxidoreductase, EC 1.1.1.0
   NADPH + H+ + 5-methyl-3-oxo-hexanoyl-ACP => NADP + 5-methyl-3-hydroxy-hexanoyl-ACP  (cytosol)

232. 5-methyl-3-hydroxy-hexanoyl-ACP hydro-lyase, EC 4.2.1.0
   5-methyl-3-hydroxy-hexanoyl-ACP => H2O + 5-methyl-trans-hex-2-enoyl-ACP  (cytosol)

233. 5-methyl-trans-hex-2-enoyl-ACP:NADP+ oxidoreductase (A-specific), EC 1.3.1.0
   NADPH + H+ + 5-methyl-trans-hex-2-enoyl-ACP => NADP + 5-methyl-hexanoyl-ACP  (cytosol)

234. 4-methyl-3-oxo-hexanoyl-ACP:NADP+ oxidoreductase, EC 1.1.1.0
   NADPH + H+ + 4-methyl-3-oxo-hexanoyl-ACP => NADP + 4-methyl-3-hydroxy-hexanoyl-ACP  (cytosol)

235. 4-methyl-3-hydroxy-hexanoyl-ACP hydro-lyase, EC 4.2.1.0
   4-methyl-3-hydroxy-hexanoyl-ACP => H2O + 4-methyl-trans-hex-2-enoyl-ACP  (cytosol)

236. 4-methyl-trans-hex-2-enoyl-ACP:NADP+ oxidoreductase (A-specific), EC 1.3.1.0
   NADPH + H+ + 4-methyl-trans-hex-2-enoyl-ACP => NADP + 4-methyl-hexanoyl-ACP  (cytosol)

237. 12-methyl-3-oxo-tetra-decanoyl-ACP:NADP+ oxidoreductase, EC 1.1.1.0
   NADPH + H+ + 12-methyl-3-oxo-tetra-decanoyl-ACP => NADP + 12-methyl-3-hydroxy-tetra-decanoyl-ACP  (cytosol)

238. 12-methyl-3-hydroxy-tetra-decanoyl-ACP hydro-lyase, EC 4.2.1.0
   12-methyl-3-hydroxy-tetra-decanoyl-ACP => H2O + 12-methyl-trans-tetra-dec-2-enoyl-ACP  (cytosol)

239. 12-methyl-trans-tetra-dec-2-enoyl-ACP:NADP+ oxidoreductase (A-specific), EC 1.3.1.0
   NADPH + H+ + 12-methyl-trans-tetra-dec-2-enoyl-ACP => NADP + 12-methyl-tetra-decanoyl-ACP  (cytosol)